Pathway: Fatty acid metabolism - Kineothrix sedimenti
KEGG pathway ksi01212
Organism: Kineothrix sedimenti (Prokaryotes > Bacteria > Clostridia > Kineothrix)
Genes are placed on KEGG's reference pathway by orthology. The organism may not use every step.
Only part of this genome's gene assignments is listed here.
Class: Pathway map

## Reactions
  Acetyl-[acyl-carrier protein] + Malonyl-[acyl-carrier protein] => Acetoacetyl-[acp]. Acetyl-[acyl-carrier protein] + Malonyl-[acyl-carrier protein] <=> Acetoacetyl-[acp] + CO2 + Acyl-carrier protein (R04355, EC 2.3.1.179). Catalysed by 3-oxoacyl-[acyl-carrier-protein] synthase II: fabF (V6984_00670).
  Butyryl-[acp] + Malonyl-[acyl-carrier protein] => 3-Oxohexanoyl-[acp]. Butyryl-[acp] + Malonyl-[acyl-carrier protein] <=> 3-Oxohexanoyl-[acp] + CO2 + Acyl-carrier protein (R04952, EC 2.3.1.179). Catalysed by 3-oxoacyl-[acyl-carrier-protein] synthase II: fabF.
  Hexanoyl-[acp] + Malonyl-[acyl-carrier protein] => 3-Oxooctanoyl-[acp]. Hexanoyl-[acp] + Malonyl-[acyl-carrier protein] <=> 3-Oxooctanoyl-[acp] + CO2 + Acyl-carrier protein (R04957, EC 2.3.1.179). Catalysed by 3-oxoacyl-[acyl-carrier-protein] synthase II: fabF.
  Octanoyl-[acp] + Malonyl-[acyl-carrier protein] => 3-Oxodecanoyl-[acp]. Octanoyl-[acp] + Malonyl-[acyl-carrier protein] <=> 3-Oxodecanoyl-[acp] + CO2 + Acyl-carrier protein (R04960, EC 2.3.1.179). Catalysed by 3-oxoacyl-[acyl-carrier-protein] synthase II: fabF.
  Decanoyl-[acp] + Malonyl-[acyl-carrier protein] => 3-Oxododecanoyl-[acp]. Decanoyl-[acp] + Malonyl-[acyl-carrier protein] <=> 3-Oxododecanoyl-[acp] + CO2 + Acyl-carrier protein (R04963, EC 2.3.1.179). Catalysed by 3-oxoacyl-[acyl-carrier-protein] synthase II: fabF.
  Dodecanoyl-[acyl-carrier protein] + Malonyl-[acyl-carrier protein] => 3-Oxotetradecanoyl-[acp]. Dodecanoyl-[acyl-carrier protein] + Malonyl-[acyl-carrier protein] <=> 3-Oxotetradecanoyl-[acp] + CO2 + Acyl-carrier protein (R04726, EC 2.3.1.179). Catalysed by 3-oxoacyl-[acyl-carrier-protein] synthase II: fabF.
  Tetradecanoyl-[acp] + Malonyl-[acyl-carrier protein] => 3-Oxohexadecanoyl-[acp]. Tetradecanoyl-[acp] + Malonyl-[acyl-carrier protein] <=> 3-Oxohexadecanoyl-[acp] + CO2 + Acyl-carrier protein (R04968, EC 2.3.1.179). Catalysed by 3-oxoacyl-[acyl-carrier-protein] synthase II: fabF.
  3-Oxohexanoyl-CoA <=> Butanoyl-CoA + Acetyl-CoA. Acetyl-CoA + Butanoyl-CoA <=> CoA + 3-Oxohexanoyl-CoA (R01177, EC 2.3.1.9). Catalysed by acetyl-CoA C-acetyltransferase: V6984_04920.
  Acetoacetyl-CoA <=> Acetyl-CoA. 2 Acetyl-CoA <=> CoA + Acetoacetyl-CoA (R00238, EC 2.3.1.9). Catalysed by acetyl-CoA C-acetyltransferase: V6984_04920.
  Malonyl-CoA => Malonyl-[acyl-carrier protein]. Malonyl-CoA + Acyl-carrier protein <=> CoA + Malonyl-[acyl-carrier protein] (R01626, EC 2.3.1.39). Catalysed by [acyl-carrier-protein] S-malonyltransferase: fabD (V6984_00660).
  Hexadecanoyl-[acp] => 3-Oxostearoyl-[acp]. Hexadecanoyl-[acp] + Malonyl-[acyl-carrier protein] <=> 3-Oxostearoyl-[acp] + Acyl-carrier protein + CO2 (R07762, EC 2.3.1.179). Catalysed by 3-oxoacyl-[acyl-carrier-protein] synthase II: fabF.

## Modules complete in this genome
  Fatty acid biosynthesis, elongation (M00083)
